Citric Acid Cycle in an organism or community that the file does not name
Subsystem of cobra_roundp3_ymodel (molecular-systems-biology/combined_thermo_13cmfa), a genome-scale metabolic model of an organism or community that the file does not name. It holds 13 reactions.
The model file names no subsystems; reactions are grouped by the subsystem or pathway that their identifiers have in BiGG, VMH, KEGG or MetaCyc, so a group may be only a fragment of its pathway.

reaction | equation | compartment | EC | gene rule | PMID
Succinyl-CoA ligase (GDP-forming) | ATP C10H12N5O13P3 + Coenzyme A + Succinate + 0.11 H+ ⇌ ADP C10H12N5O10P2 + Phosphate + Succinyl-CoA | mitochondrion | 6.2.1.4 | - | -
2-oxoglutarate dehydrogenase | 2-Oxoglutarate + Coenzyme A + H2O + Nicotinamide adenine dinucleotide ⇌ Bicarbonate + Nicotinamide adenine dinucleotide - reduced + Succinyl-CoA + H+ | mitochondrion | 1.2.1.52, 1.2.4.2, 1.8.1.4 | - | -
Isocitrate dehydrogenase  NAD | H2O + Isocitrate + Nicotinamide adenine dinucleotide ⇌ 2-Oxoglutarate + Bicarbonate + Nicotinamide adenine dinucleotide - reduced + H+ | mitochondrion | 1.1.1.286, 1.1.1.41 | - | -
Isocitrate dehydrogenase  NADP | H2O + Isocitrate + Nicotinamide adenine dinucleotide phosphate ⇌ 2-Oxoglutarate + Bicarbonate + Nicotinamide adenine dinucleotide phosphate - reduced + H+ | mitochondrion | 1.1.1.42 | - | -
Fumarase | Fumarate + H2O ⇌ mal-L | cytosol | 4.2.1.2 | - | -
Malate dehydrogenase | mal-L + Nicotinamide adenine dinucleotide ⇌ Nicotinamide adenine dinucleotide - reduced + Oxaloacetate + H+ | cytosol | 1.1.1.299, 1.1.1.37 | - | -
Citrate synthase | Acetyl-CoA + H2O + Oxaloacetate ⇌ Citrate + Coenzyme A + H+ | cytosol | 2.3.3.1, 2.3.3.16, 2.3.3.3 | - | -
Aconitate hydratase | Citrate ⇌ Isocitrate | cytosol | 4.2.1.3 | - | -
ICDHy | H2O + Isocitrate + Nicotinamide adenine dinucleotide phosphate ⇌ 2-Oxoglutarate + Bicarbonate + Nicotinamide adenine dinucleotide phosphate - reduced + H+ | cytosol | - | - | -
Fumarase  mitochondrial | Fumarate + H2O ⇌ mal-L | mitochondrion | 4.2.1.2 | - | -
Malate dehydrogenase  mitochondrial | mal-L + Nicotinamide adenine dinucleotide ⇌ Nicotinamide adenine dinucleotide - reduced + Oxaloacetate + H+ | mitochondrion | 1.1.1.299, 1.1.1.37 | - | -
Citrate synthase | Acetyl-CoA + H2O + Oxaloacetate ⇌ Citrate + Coenzyme A + H+ | mitochondrion | 2.3.3.1, 2.3.3.16, 2.3.3.3 | - | -
Aconitate hydratase | Citrate ⇌ Isocitrate | mitochondrion | 4.2.1.3 | - | -